Phenylalanine, tyrosine and tryptophan biosynthesis - Neisseria meningitidis H44/76 (serogroup B)
KEGG pathway nmh00400
Organism: Neisseria meningitidis H44/76 (serogroup B) (Prokaryotes > Bacteria > Betaproteobacteria > Neisseria)
Genes are placed on KEGG's reference pathway by orthology. The organism may not use every step.
Class: Metabolism > Amino acid metabolism

Shikimate pathway, phosphoenolpyruvate + erythrose-4P => chorismate (module M00022, complete in this genome)
1) Phosphoenolpyruvate + D-Erythrose 4-phosphate => 2-Dehydro-3-deoxy-D-arabino-heptonate 7-phosphate. Phosphoenolpyruvate + D-Erythrose 4-phosphate + H2O <=> 2-Dehydro-3-deoxy-D-arabino-heptonate 7-phosphate + Orthophosphate (R01826, EC 2.5.1.54). Catalysed by 3-deoxy-7-phosphoheptulonate synthase: NMBH4476_0302.
2) 2-Dehydro-3-deoxy-D-arabino-heptonate 7-phosphate => 3-Dehydroquinate. 2-Dehydro-3-deoxy-D-arabino-heptonate 7-phosphate <=> 3-Dehydroquinate + Orthophosphate (R03083, EC 4.2.3.4). Catalysed by 3-dehydroquinate synthase: aroB (NMBH4476_1760).
3) 3-Dehydroquinate <=> 3-Dehydroshikimate. 3-Dehydroquinate <=> 3-Dehydroshikimate + H2O (R03084, EC 4.2.1.10). Catalysed by 3-dehydroquinate dehydratase I: NMBH4476_0774.
4) 3-Dehydroshikimate <=> Shikimate. Shikimate + NADP+ <=> 3-Dehydroshikimate + NADPH + H+ (R02413, EC 1.1.1.25). Catalysed by shikimate dehydrogenase: NMBH4476_0354.
5) Shikimate => Shikimate 3-phosphate. ATP + Shikimate <=> ADP + Shikimate 3-phosphate (R02412, EC 2.7.1.71). Catalysed by shikimate kinase: NMBH4476_1759.
6) Shikimate 3-phosphate <=> 5-O-(1-Carboxyvinyl)-3-phosphoshikimate. Phosphoenolpyruvate + Shikimate 3-phosphate <=> Orthophosphate + 5-O-(1-Carboxyvinyl)-3-phosphoshikimate (R03460, EC 2.5.1.19). Catalysed by 3-phosphoshikimate 1-carboxyvinyltransferase: aroA (NMBH4476_0789).
7) 5-O-(1-Carboxyvinyl)-3-phosphoshikimate => Chorismate. 5-O-(1-Carboxyvinyl)-3-phosphoshikimate <=> Chorismate + Orthophosphate (R01714, EC 4.2.3.5). Catalysed by chorismate synthase: aroC (NMBH4476_0541).

Tryptophan biosynthesis, chorismate => tryptophan (module M00023, complete in this genome)
1) Chorismate => Anthranilate. Chorismate + Ammonia <=> Anthranilate + Pyruvate + H2O (R00985, EC 4.1.3.27). Catalysed by anthranilate synthase component I: trpE (NMBH4476_1148); anthranilate synthase component II: NMBH4476_1208. Alternatively: Chorismate + L-Glutamine <=> Anthranilate + Pyruvate + L-Glutamate (R00986, EC 4.1.3.27). Catalysed by anthranilate synthase component I: trpE; anthranilate synthase component II: NMBH4476_1208.
2) Anthranilate <=> N-(5-Phospho-D-ribosyl)anthranilate. N-(5-Phospho-D-ribosyl)anthranilate + Diphosphate <=> Anthranilate + 5-Phospho-alpha-D-ribose 1-diphosphate (R01073, EC 2.4.2.18). Catalysed by anthranilate phosphoribosyltransferase: NMBH4476_1207.
3) N-(5-Phospho-D-ribosyl)anthranilate <=> 1-(2-Carboxyphenylamino)-1-deoxy-D-ribulose 5-phosphate (R03509, EC 5.3.1.24). Catalysed by phosphoribosylanthranilate isomerase: NMBH4476_1500.
4) 1-(2-Carboxyphenylamino)-1-deoxy-D-ribulose 5-phosphate <=> Indoleglycerol phosphate. 1-(2-Carboxyphenylamino)-1-deoxy-D-ribulose 5-phosphate <=> Indoleglycerol phosphate + CO2 + H2O (R03508, EC 4.1.1.48). Catalysed by indole-3-glycerol phosphate synthase: NMBH4476_0270.
5) Indoleglycerol phosphate <=> L-Tryptophan. L-Serine + Indoleglycerol phosphate <=> L-Tryptophan + D-Glyceraldehyde 3-phosphate + H2O (R02722, EC 4.2.1.20). Catalysed by tryptophan synthase alpha chain: trpA (NMBH4476_1511); tryptophan synthase beta chain: trpB (NMBH4476_1489).

Phenylalanine biosynthesis, chorismate => phenylpyruvate => phenylalanine (module M00024, complete in this genome)
1) Chorismate <=> Prephenate (R01715, EC 5.4.99.5). Catalysed by chorismate mutase / prephenate dehydratase: NMBH4476_0439.
2) Prephenate => Phenylpyruvate. Prephenate <=> Phenylpyruvate + H2O + CO2 (R01373, EC 4.2.1.51). Catalysed by chorismate mutase / prephenate dehydratase: NMBH4476_0439.
3) Phenylpyruvate <=> L-Phenylalanine. L-Phenylalanine + 2-Oxoglutarate <=> Phenylpyruvate + L-Glutamate (R00694, EC 2.6.1.1, 2.6.1.57, 2.6.1.9). Catalysed by aspartate aminotransferase: NMBH4476_1650; histidinol-phosphate aminotransferase: hisC (NMBH4476_0648); aromatic-amino-acid transaminase: NMBH4476_0543.

Tyrosine biosynthesis, chorismate => HPP => tyrosine (module M00025, complete in this genome)
1) Chorismate <=> Prephenate. Reaction R01715 (NMBH4476_0439), as in step 1 of module M00024.
2) Prephenate <=> 3-(4-Hydroxyphenyl)pyruvate. Prephenate + NAD+ <=> 3-(4-Hydroxyphenyl)pyruvate + CO2 + NADH + H+ (R01728, EC 1.3.1.12). Catalysed by prephenate dehydrogenase: NMBH4476_0433.
3) 3-(4-Hydroxyphenyl)pyruvate <=> L-Tyrosine. L-Tyrosine + 2-Oxoglutarate <=> 3-(4-Hydroxyphenyl)pyruvate + L-Glutamate (R00734, EC 2.6.1.1, 2.6.1.57, 2.6.1.9). Catalysed by aspartate aminotransferase: NMBH4476_1650; histidinol-phosphate aminotransferase: hisC; aromatic-amino-acid transaminase: NMBH4476_0543.

Further reactions
Prephenate => L-Arogenate. Oxaloacetate + L-Arogenate <=> L-Aspartate + Prephenate (R01731, EC 2.6.1.57). Catalysed by aromatic-amino-acid transaminase: NMBH4476_0543.
L-Arogenate => L-Phenylalanine. L-Arogenate <=> L-Phenylalanine + H2O + CO2 (R00691, EC 4.2.1.51). Catalysed by chorismate mutase / prephenate dehydratase: NMBH4476_0439.
Indoleglycerol phosphate <=> Indole. Indoleglycerol phosphate <=> Indole + D-Glyceraldehyde 3-phosphate (R02340, EC 4.2.1.20). Catalysed by tryptophan synthase alpha chain: trpA; tryptophan synthase beta chain: trpB.
Indole => L-Tryptophan. L-Serine + Indole <=> L-Tryptophan + H2O (R00674, EC 4.2.1.20). Catalysed by tryptophan synthase alpha chain: trpA; tryptophan synthase beta chain: trpB.

Modules complete in this genome
Shikimate pathway, phosphoenolpyruvate + erythrose-4P => chorismate (M00022)
Tryptophan biosynthesis, chorismate => tryptophan (M00023)
Phenylalanine biosynthesis, chorismate => phenylpyruvate => phenylalanine (M00024)
Tyrosine biosynthesis, chorismate => HPP => tyrosine (M00025)
